# Metabolic pathways - Paenibacillus bovis (part 7 of 7)
KEGG pathway pbv01100
Organism: Paenibacillus bovis (Prokaryotes > Bacteria > Bacilli > Paenibacillus)
Derived from the reference map by orthology, which does not show that the pathway is active here.

Further reactions:
- 5-Dehydro-4-deoxy-D-glucuronate <=> (4S)-4,6-Dihydroxy-2,5-dioxohexanoate (R04383, EC 5.3.1.17). Catalysed by 4-deoxy-L-threo-5-hexosulose-uronate ketol-isomerase: AR543_21375.
- Digalacturonate <=> 4-Deoxy-L-threo-hex-4-enopyranuronate. Digalacturonate <=> 4-Deoxy-L-threo-hex-4-enopyranuronate + D-Galacturonate (R13198, EC 4.2.2.6). Catalysed by oligogalacturonide lyase: AR543_05380.
- 4-Deoxy-L-threo-hex-4-enopyranuronate <=> 5-Dehydro-4-deoxy-D-glucuronate (R13196, EC 4.2.99.25). Catalysed by unsaturated pyranuronate lyase: AR543_04095.
- CDP-diacylglycerol <=> Phosphatidylglycerophosphate. CDP-diacylglycerol + sn-Glycerol 3-phosphate <=> CMP + Phosphatidylglycerophosphate (R01801, EC 2.7.8.5). Catalysed by CDP-diacylglycerol---glycerol-3-phosphate 3-phosphatidyltransferase: AR543_11560.
- Cardiolipin <=> Phosphatidylglycerol. 2 Phosphatidylglycerol <=> Cardiolipin + Glycerol (R07390, EC 2.7.8.-). Catalysed by cardiolipin synthase A/B: AR543_08250, AR543_12985.
- D-Glucose 6-phosphate <=> D-Glucose. ATP + D-Glucose <=> ADP + D-Glucose 6-phosphate (R00299, EC 2.7.1.2). Catalysed by glucokinase: AR543_03595, AR543_05040.
- D-Glucose 6-phosphate <=> D-Fructose 6-phosphate (R00771, EC 5.3.1.9). Catalysed by glucose-6-phosphate isomerase: AR543_08620.
- D-Ornithine <=> 5-Amino-2-oxopentanoic acid. D-Ornithine + 2-Oxo acid <=> 5-Amino-2-oxopentanoic acid + D-Amino acid (R02459, EC 2.6.1.21). Catalysed by D-alanine transaminase: AR543_15860.
- Lactosylceramide <=> Glucosylceramide. Lactosylceramide + H2O <=> Glucosylceramide + D-Galactose (R03355, EC 3.2.1.23). Catalysed by beta-galactosidase: AR543_04040.
- Glutathione <=> Cys-Gly. Glutathione + H2O <=> Cys-Gly + L-Glutamate (R00494, EC 3.4.19.13). Catalysed by gamma-glutamyltranspeptidase / glutathione hydrolase: AR543_06835, AR543_10855.
- Glutathione <=> (5-L-Glutamyl)-L-amino acid. Glutathione + L-Amino acid <=> Cys-Gly + (5-L-Glutamyl)-L-amino acid (R01262, EC 2.3.2.2). Catalysed by gamma-glutamyltranspeptidase / glutathione hydrolase: AR543_06835, AR543_10855.
- R-S-Glutathione <=> R-S-Cysteinylglycine. R-S-Glutathione + H2O <=> R-S-Cysteinylglycine + L-Glutamate (R03916, EC 2.3.2.2). Catalysed by gamma-glutamyltranspeptidase / glutathione hydrolase: AR543_06835, AR543_10855.
- Glutathione disulfide <=> Glutathione. 2 Glutathione + NADP+ <=> Glutathione disulfide + NADPH + H+ (R00115, EC 1.8.1.7). Catalysed by glutathione reductase (NADPH): AR543_05280, AR543_13915.
- Glutathione disulfide <=> Glutathione. Hydrogen peroxide + 2 Glutathione <=> Glutathione disulfide + 2 H2O (R00274, EC 1.11.1.9). Catalysed by glutathione peroxidase: AR543_01070, AR543_04340, AR543_08505.
- 4-Hydroxy-2-oxoglutarate <=> Glyoxylate. 4-Hydroxy-2-oxoglutarate <=> Pyruvate + Glyoxylate (R00470, EC 4.1.3.42). Catalysed by 2-dehydro-3-deoxyphosphogluconate aldolase / (4S)-4-hydroxy-2-oxoglutarate aldolase: AR543_19555.
- L-Asparagine <=> L-Aspartate. L-Asparagine + H2O <=> L-Aspartate + Ammonia (R00485, EC 3.5.1.1). Catalysed by L-asparaginase: AR543_01650.
- L-Asparagine <=> L-Aspartate. ATP + L-Aspartate + L-Glutamine + H2O <=> AMP + Diphosphate + L-Asparagine + L-Glutamate (R00578, EC 6.3.5.4). Catalysed by asparagine synthase (glutamine-hydrolysing): AR543_07415.
- ITP <=> IMP. ITP + H2O <=> IMP + Diphosphate (R00720, EC 3.6.1.66). Catalysed by XTP/dITP diphosphohydrolase: AR543_20180.
- ITP <=> IDP. ATP + IDP <=> ADP + ITP (R00722, EC 2.7.4.6). Catalysed by nucleoside-diphosphate kinase: AR543_16535.
- Ethanol <=> Acetaldehyde. Ethanol + NADP+ <=> Acetaldehyde + NADPH + H+ (R00746, EC 1.1.1.2). Catalysed by alcohol dehydrogenase (NADP+): AR543_11960.
- Ethanol <=> Acetaldehyde. Ethanol + NAD+ <=> Acetaldehyde + NADH + H+ (R00754, EC 1.1.1.1). Catalysed by S-(hydroxymethyl)glutathione dehydrogenase / alcohol dehydrogenase: AR543_13450; acetaldehyde dehydrogenase / alcohol dehydrogenase: AR543_17060; alcohol dehydrogenase: AR543_04345.
- D-Sorbitol <=> D-Fructose. D-Sorbitol + NAD+ <=> D-Fructose + NADH + H+ (R00875, EC 1.1.1.14). Catalysed by L-iditol 2-dehydrogenase: AR543_10570.
- D-Ribose <=> D-Ribose 5-phosphate. ATP + D-Ribose <=> ADP + D-Ribose 5-phosphate (R01051, EC 2.7.1.15). Catalysed by ribokinase: AR543_06505.
- ADP-ribose <=> D-Ribose 5-phosphate. ADP-ribose + H2O <=> AMP + D-Ribose 5-phosphate (R01054, EC 3.6.1.13, 3.6.1.-). Catalysed by ADP-ribose diphosphatase: AR543_16830.
- Butanal <=> Butanoyl-CoA. Butanal + CoA + NAD+ <=> Butanoyl-CoA + NADH + H+ (R01172, EC 1.2.1.10). Catalysed by acetaldehyde dehydrogenase / alcohol dehydrogenase: AR543_17060.
- O-Acetyl-L-homoserine <=> L-Homocysteine. O-Acetyl-L-homoserine + Hydrogen sulfide <=> L-Homocysteine + Acetate (R01287, EC 2.5.1.49). Catalysed by O-acetylhomoserine (thiol)-lyase: AR543_00440.
- 2-Oxosuccinamate <=> Oxaloacetate. 2-Oxosuccinamate + H2O <=> Oxaloacetate + Ammonia (R00348, EC 3.5.1.3). Catalysed by omega-amidase: AR543_16235.
- Acyl-[acyl-carrier protein] <=> trans-2,3-Dehydroacyl-[acyl-carrier protein]. Acyl-[acyl-carrier protein] + NADP+ <=> trans-2,3-Dehydroacyl-[acyl-carrier protein] + NADPH + H+ (R01404, EC 1.3.1.10). Catalysed by enoyl-[acyl-carrier protein] reductase I: AR543_19510.
- 1,4-beta-D-Xylan <=> D-Xylose. D-Xylose + 1,4-beta-D-Xylan <=> 1,4-beta-D-Xylan + H2O (R01433, EC 3.2.1.37). Catalysed by xylan 1,4-beta-xylosidase: AR543_10130, AR543_14295.
- D-Xylose <=> D-Xylonolactone. D-Xylose + NAD+ <=> D-Xylonolactone + NADH + H+ (R01429, EC 1.1.1.121, 1.1.1.175). Catalysed by D-xylose 1-dehydrogenase (NADP+, D-xylono-1,5-lactone-forming): AR543_12365.
- D-Xylose <=> D-Xylonolactone. D-Xylose + NADP+ <=> D-Xylonolactone + NADPH + H+ (R01430, EC 1.1.1.179). Catalysed by D-xylose 1-dehydrogenase (NADP+, D-xylono-1,5-lactone-forming): AR543_12365.
- D-Xylose <=> D-Xylulose (R01432, EC 5.3.1.5). Catalysed by xylose isomerase: AR543_21320.
- D-Xylose <=> Xylitol. Xylitol + Oxygen <=> D-Xylose + Hydrogen peroxide (R07152, EC 1.1.3.41). Catalysed by alditol oxidase: AR543_14140.
- Cob(I)alamin <=> Cobamide coenzyme. ATP + Cob(I)alamin <=> Triphosphate + Cobamide coenzyme (R01492, EC 2.5.1.17). Catalysed by cob(I)alamin adenosyltransferase: AR543_09295.
- Deoxycytidine <=> dCMP. dCMP + H2O <=> Deoxycytidine + Orthophosphate (R01664, EC 3.1.3.5). Catalysed by 5'-nucleotidase: AR543_09780; 5'-nucleotidase / UDP-sugar diphosphatase: AR543_08185.
- Deoxycytidine <=> dCMP. ATP + Deoxycytidine <=> ADP + dCMP (R01666, EC 2.7.1.74). Catalysed by deoxyadenosine/deoxycytidine kinase: AR543_06775.
- Pyridoxal <=> Pyridoxine. Pyridoxine + NADP+ <=> Pyridoxal + NADPH + H+ (R01708, EC 1.1.1.65). Catalysed by pyridoxine 4-dehydrogenase: AR543_14375.
- (R)-S-Lactoylglutathione <=> (R)-Lactate. (R)-S-Lactoylglutathione + H2O <=> Glutathione + (R)-Lactate (R01736, EC 3.1.2.6). Catalysed by hydroxyacylglutathione hydrolase: AR543_21100.
- O-Acetyl-L-homoserine <=> L-Homoserine. Acetyl-CoA + L-Homoserine <=> CoA + O-Acetyl-L-homoserine (R01776, EC 2.3.1.31). Catalysed by homoserine O-succinyltransferase/O-acetyltransferase: AR543_09345.
- O-Acetyl-L-homoserine <=> L-Homocysteine. O-Acetyl-L-homoserine + Thiosulfate + Thioredoxin + H+ <=> L-Homocysteine + Sulfite + Thioredoxin disulfide + Acetate (R02026). Catalysed by cystathionine gamma-synthase: AR543_09350; O-acetylhomoserine (thiol)-lyase: AR543_00440.
- Imidazole-4-acetaldehyde <=> Imidazole-4-acetate. Imidazole-4-acetaldehyde + NAD+ + H2O <=> Imidazole-4-acetate + NADH + H+ (R04065, EC 1.2.1.3). Catalysed by aldehyde dehydrogenase (NAD+): AR543_04690, AR543_12310, AR543_14095, AR543_19500.
- D-Mannitol 1-phosphate <=> D-Fructose 6-phosphate. D-Mannitol 1-phosphate + NAD+ <=> D-Fructose 6-phosphate + NADH + H+ (R00758, EC 1.1.1.17). Catalysed by mannitol-1-phosphate 5-dehydrogenase: AR543_04655.
- (S)-Lactaldehyde <=> Methylglyoxal. (S)-Lactaldehyde + NADP+ <=> Methylglyoxal + NADPH + H+ (R02260, EC 1.1.1.283). Catalysed by methylglyoxal/glyoxal reductase: AR543_01080, AR543_04505, AR543_13660.
- (S)-Lactaldehyde <=> Methylglyoxal. (S)-Lactaldehyde + NAD+ <=> Methylglyoxal + NADH + H+ (R10715, EC 1.1.1.6). Catalysed by glycerol dehydrogenase: AR543_10585.
- Nicotinamide-beta-riboside <=> Nicotinamide. Nicotinamide-beta-riboside + Orthophosphate <=> Nicotinamide + alpha-D-Ribose 1-phosphate (R02294, EC 2.4.2.1). Catalysed by purine-nucleoside phosphorylase: AR543_04480, AR543_16805; purine-nucleoside phosphorylase: AR543_12145, AR543_19245.
- Nicotinamide-beta-riboside <=> Nicotinamide D-ribonucleotide. Nicotinamide D-ribonucleotide + H2O <=> Nicotinamide-beta-riboside + Orthophosphate (R02323, EC 3.1.3.5). Catalysed by 5'-nucleotidase: AR543_09780; 5'-nucleotidase / UDP-sugar diphosphatase: AR543_08185.
- Nicotinamide D-ribonucleotide <=> NAD+. NAD+ + H2O <=> AMP + Nicotinamide D-ribonucleotide (R00103, EC 3.6.1.22). Catalysed by NAD+ diphosphatase: AR543_01960.
- Nicotinamide D-ribonucleotide <=> NAD+. ATP + Nicotinamide D-ribonucleotide <=> Diphosphate + NAD+ (R00137, EC 2.7.7.18). Catalysed by nicotinate-nucleotide adenylyltransferase: AR543_18360.
- L-Rhamnose <=> L-Rhamnulose (R02437, EC 5.3.1.14). Catalysed by L-rhamnose isomerase / sugar isomerase: AR543_12455.
- L-Rhamnulose <=> L-Rhamnulose 1-phosphate. ATP + L-Rhamnulose <=> ADP + L-Rhamnulose 1-phosphate (R03014, EC 2.7.1.5). Catalysed by rhamnulokinase: AR543_12460.
- L-Rhamnulose 1-phosphate <=> Glycerone phosphate. L-Rhamnulose 1-phosphate <=> Glycerone phosphate + (S)-Lactaldehyde (R02263, EC 4.1.2.19). Catalysed by rhamnulose-1-phosphate aldolase: AR543_13330.
- Deoxycytidine <=> Deoxyuridine. Deoxycytidine + H2O <=> Deoxyuridine + Ammonia (R02485, EC 3.5.4.5). Catalysed by cytidine deaminase: AR543_18090, AR543_19260.
- Deoxyuridine <=> dUMP. ATP + Deoxyuridine <=> ADP + dUMP (R02099, EC 2.7.1.21). Catalysed by thymidine kinase: AR543_04555.
- Deoxyuridine <=> dUMP. dUMP + H2O <=> Deoxyuridine + Orthophosphate (R02102, EC 3.1.3.5). Catalysed by 5'-nucleotidase: AR543_09780; 5'-nucleotidase / UDP-sugar diphosphatase: AR543_08185.
- Deoxyuridine <=> Uracil. Deoxyuridine + Orthophosphate <=> Uracil + 2-Deoxy-D-ribose 1-phosphate (R02484, EC 2.4.2.2, 2.4.2.3, 2.4.2.1). Catalysed by pyrimidine-nucleoside phosphorylase: deoA; uridine phosphorylase: AR543_07655; purine-nucleoside phosphorylase: AR543_04480, AR543_16805; purine-nucleoside phosphorylase: AR543_12145, AR543_19245.
- (R)-S-Lactoylglutathione <=> Methylglyoxal. (R)-S-Lactoylglutathione <=> Glutathione + Methylglyoxal (R02530, EC 4.4.1.5). Catalysed by lactoylglutathione lyase: AR543_09075, AR543_15835.
- Mannitol <=> D-Mannitol 1-phosphate. Protein N(pi)-phospho-L-histidine + Mannitol <=> Protein histidine + D-Mannitol 1-phosphate (R02704, EC 2.7.1.197). Catalysed by mannitol PTS system EIICBA or EIICB component: AR543_04660.
- beta-D-Fructose 6-phosphate <=> alpha-D-Glucose 6-phosphate. alpha-D-Glucose 6-phosphate <=> beta-D-Fructose 6-phosphate (R02740, EC 5.3.1.9). Catalysed by glucose-6-phosphate isomerase: AR543_08620.
- 2-Deoxy-D-ribose 1-phosphate <=> 2-Deoxy-D-ribose 5-phosphate (R02749, EC 5.4.2.7). Catalysed by phosphopentomutase: AR543_19250.
- 2-Deoxy-D-ribose 5-phosphate <=> D-Glyceraldehyde 3-phosphate. 2-Deoxy-D-ribose 5-phosphate <=> D-Glyceraldehyde 3-phosphate + Acetaldehyde (R01066, EC 4.1.2.4). Catalysed by deoxyribose-phosphate aldolase: AR543_12545, AR543_19265.
- 2-Deoxy-D-ribose 5-phosphate <=> Deoxyribose. 2-Deoxy-D-ribose 5-phosphate + ADP <=> Deoxyribose + ATP (R02750, EC 2.7.1.15). Catalysed by ribokinase: AR543_06505.
- 3-Oxoacyl-[acyl-carrier protein] <=> (3R)-3-Hydroxyacyl-[acyl-carrier protein]. (3R)-3-Hydroxyacyl-[acyl-carrier protein] + NADP+ <=> 3-Oxoacyl-[acyl-carrier protein] + NADPH + H+ (R02767, EC 1.1.1.100). Catalysed by 3-oxoacyl-[acyl-carrier protein] reductase: AR543_01400, AR543_04090, AR543_05590, AR543_08895, AR543_11025, AR543_11540, fabG.
- (3R)-3-Hydroxyacyl-[acyl-carrier protein] <=> trans-2,3-Dehydroacyl-[acyl-carrier protein]. (3R)-3-Hydroxyacyl-[acyl-carrier protein] <=> trans-2,3-Dehydroacyl-[acyl-carrier protein] + H2O (R10208, EC 4.2.1.59). Catalysed by 3-hydroxyacyl-[acyl-carrier-protein] dehydratase: AR543_19485, AR543_22615.
- UDP-N-acetylmuramoyl-L-alanine <=> UDP-N-acetylmuramoyl-L-alanyl-D-glutamate. ATP + UDP-N-acetylmuramoyl-L-alanine + D-Glutamate <=> ADP + Orthophosphate + UDP-N-acetylmuramoyl-L-alanyl-D-glutamate (R02783, EC 6.3.2.9). Catalysed by UDP-N-acetylmuramoylalanine--D-glutamate ligase: AR543_17875.
- UDP-N-acetylmuramoyl-L-alanyl-gamma-D-glutamyl-L-lysine <=> UDPMurNAc(oyl-L-Ala-D-gamma-Glu-L-Lys-D-Ala-D-Ala). ATP + UDP-N-acetylmuramoyl-L-alanyl-gamma-D-glutamyl-L-lysine + D-Alanyl-D-alanine <=> ADP + Orthophosphate + UDPMurNAc(oyl-L-Ala-D-gamma-Glu-L-Lys-D-Ala-D-Ala) (R04573, EC 6.3.2.10). Catalysed by UDP-N-acetylmuramoyl-tripeptide--D-alanyl-D-alanine ligase: AR543_17885.
- UDPMurNAc(oyl-L-Ala-D-gamma-Glu-L-Lys-D-Ala-D-Ala) <=> MurAc(oyl-L-Ala-D-gamma-Glu-L-Lys-D-Ala-D-Ala)-diphospho-undecaprenol. UDPMurNAc(oyl-L-Ala-D-gamma-Glu-L-Lys-D-Ala-D-Ala) + di-trans,poly-cis-Undecaprenyl phosphate <=> UMP + MurAc(oyl-L-Ala-D-gamma-Glu-L-Lys-D-Ala-D-Ala)-diphospho-undecaprenol (R05629, EC 2.7.8.13). Catalysed by phospho-N-acetylmuramoyl-pentapeptide-transferase: AR543_17880.
- MurAc(oyl-L-Ala-D-gamma-Glu-L-Lys-D-Ala-D-Ala)-diphospho-undecaprenol <=> Undecaprenyl-diphospho-N-acetylmuramoyl-(N-acetylglucosamine)-L-alanyl-gamma-D-glutamyl-L-lysyl-D-alanyl-D-alanine. MurAc(oyl-L-Ala-D-gamma-Glu-L-Lys-D-Ala-D-Ala)-diphospho-undecaprenol + UDP-N-acetyl-alpha-D-glucosamine <=> Undecaprenyl-diphospho-N-acetylmuramoyl-(N-acetylglucosamine)-L-alanyl-gamma-D-glutamyl-L-lysyl-D-alanyl-D-alanine + UDP (R05662, EC 2.4.1.227). Catalysed by UDP-N-acetylglucosamine--N-acetylmuramyl-(pentapeptide) pyrophosphoryl-undecaprenol N-acetylglucosamine transferase: AR543_17870.
- XTP <=> Xanthosine 5'-phosphate. XTP + H2O <=> Xanthosine 5'-phosphate + Diphosphate (R02720, EC 3.6.1.66). Catalysed by XTP/dITP diphosphohydrolase: AR543_20180.
- Pantetheine <=> Pantetheine 4'-phosphate. ATP + Pantetheine <=> ADP + Pantetheine 4'-phosphate (R02971, EC 2.7.1.33). Catalysed by type I pantothenate kinase: AR543_13640; type III pantothenate kinase: AR543_03130.
- 3-Mercaptolactate <=> Mercaptopyruvate. 3-Mercaptolactate + NAD+ <=> Mercaptopyruvate + NADH + H+ (R03104, EC 1.1.1.27). Catalysed by L-lactate dehydrogenase: AR543_04745, AR543_13395.
- UDP-N-acetylmuramoyl-L-alanine <=> UDP-N-acetylmuramate. ATP + UDP-N-acetylmuramate + L-Alanine <=> ADP + Orthophosphate + UDP-N-acetylmuramoyl-L-alanine (R03193, EC 6.3.2.8). Catalysed by UDP-N-acetylmuramate--alanine ligase: AR543_19970.
- O-Acetyl-L-homoserine <=> L-Cystathionine. O-Acetyl-L-homoserine + L-Cysteine <=> L-Cystathionine + Acetate (R03217, EC 2.5.1.48). Catalysed by cystathionine gamma-synthase: AR543_09350.
- 4-Trimethylammoniobutanal <=> 4-Trimethylammoniobutanoate. 4-Trimethylammoniobutanal + NAD+ + H2O <=> 4-Trimethylammoniobutanoate + NADH + H+ (R03283, EC 1.2.1.3). Catalysed by aldehyde dehydrogenase (NAD+): AR543_04690, AR543_12310, AR543_14095, AR543_19500.
- 2-Carboxy-2,5-dihydro-5-oxofuran-2-acetate <=> 2-Oxo-2,3-dihydrofuran-5-acetate. 2-Carboxy-2,5-dihydro-5-oxofuran-2-acetate <=> 2-Oxo-2,3-dihydrofuran-5-acetate + CO2 (R03470, EC 4.1.1.44). Catalysed by 4-carboxymuconolactone decarboxylase: AR543_02460, AR543_07750, AR543_14425.
- 2',3'-Cyclic AMP <=> 3'-AMP. 2',3'-Cyclic AMP + H2O <=> 3'-AMP (R03537, EC 3.1.4.16). Catalysed by 2',3'-cyclic-nucleotide 2'-phosphodiesterase / 3'-nucleotidase: AR543_04645, cpdB (AR543_10660); 2',3'-cyclic-nucleotide 2'-phosphodiesterase: AR543_11585.
- 3'-AMP <=> Adenosine. 3'-AMP + H2O <=> Adenosine + Orthophosphate (R01562, EC 3.1.3.6). Catalysed by 2',3'-cyclic-nucleotide 2'-phosphodiesterase / 3'-nucleotidase: AR543_04645, cpdB.
- 2',3'-Cyclic UMP <=> 3'-UMP. 2',3'-Cyclic UMP + H2O <=> 3'-UMP (R03538, EC 3.1.4.16). Catalysed by 2',3'-cyclic-nucleotide 2'-phosphodiesterase / 3'-nucleotidase: AR543_04645, cpdB; 2',3'-cyclic-nucleotide 2'-phosphodiesterase: AR543_11585.
- 3'-UMP <=> Uridine. 3'-UMP + H2O <=> Uridine + Orthophosphate (R01877, EC 3.1.3.6). Catalysed by 2',3'-cyclic-nucleotide 2'-phosphodiesterase / 3'-nucleotidase: AR543_04645, cpdB.
- Carbamate <=> Carbamoyl phosphate. ATP + Carbamate <=> ADP + Carbamoyl phosphate (R01395, EC 6.3.5.5). Catalysed by carbamoyl-phosphate synthase large subunit: AR543_17785; carbamoyl-phosphate synthase small subunit: AR543_17790.
- L-Selenocysteine <=> L-Alanine + Hydrogen selenide. L-Selenocysteine + Reduced acceptor <=> Hydrogen selenide + L-Alanine + Acceptor (R03599, EC 4.4.1.16). Catalysed by cysteine desulfurase / selenocysteine lyase: AR543_09730.
- Hydrogen selenide <=> Selenophosphoric acid. ATP + Hydrogen selenide + H2O <=> AMP + Selenophosphoric acid + Orthophosphate (R03595, EC 2.7.9.3). Catalysed by selenide, water dikinase: AR543_06740.
- Selenophosphoric acid <=> L-Selenocysteinyl-tRNA(Sec). L-Seryl-tRNA(Sec) + Selenophosphoric acid <=> L-Selenocysteinyl-tRNA(Sec) + Orthophosphate (R08219, EC 2.9.1.1). Catalysed by L-seryl-tRNA(Ser) seleniumtransferase: AR543_16745.
- Glutaminyl-tRNA <=> L-Glutamine. ATP + L-Glutamine + tRNA(Gln) <=> AMP + Diphosphate + Glutaminyl-tRNA (R03652, EC 6.1.1.18). Catalysed by glutaminyl-tRNA synthetase: AR543_00060, AR543_14800.
- Phylloquinone <=> Phylloquinol. Phylloquinone + NADH + H+ <=> Phylloquinol + NAD+ (R03816, EC 1.6.5.2). Catalysed by NAD(P)H dehydrogenase (quinone): AR543_02045; NAD(P)H dehydrogenase (quinone): AR543_01055.
- Glutaminyl-tRNA <=> L-Glutamyl-tRNA(Gln). Glutaminyl-tRNA + L-Glutamate + Orthophosphate + ADP <=> L-Glutamyl-tRNA(Gln) + L-Glutamine + ATP + H2O (R03905, EC 6.3.5.7). Catalysed by aspartyl-tRNA(Asn)/glutamyl-tRNA(Gln) amidotransferase subunit A: gatA (AR543_21085); aspartyl-tRNA(Asn)/glutamyl-tRNA(Gln) amidotransferase subunit B: AR543_21080; aspartyl-tRNA(Asn)/glutamyl-tRNA(Gln) amidotransferase subunit C: AR543_21090.
- L-Glutamyl-tRNA(Gln) <=> L-Glutamate. ATP + L-Glutamate + tRNA(Gln) <=> AMP + Diphosphate + L-Glutamyl-tRNA(Gln) (R03651, EC 6.1.1.24). Catalysed by nondiscriminating glutamyl-tRNA synthetase: AR543_22060.
- 2',3'-Cyclic CMP <=> 3'-CMP. 2',3'-Cyclic CMP + H2O <=> 3'-CMP (R03929, EC 3.1.4.16). Catalysed by 2',3'-cyclic-nucleotide 2'-phosphodiesterase / 3'-nucleotidase: AR543_04645, cpdB; 2',3'-cyclic-nucleotide 2'-phosphodiesterase: AR543_11585.
- 3'-CMP <=> Cytidine. 3'-CMP + H2O <=> Cytidine + Orthophosphate (R02370, EC 3.1.3.6). Catalysed by 2',3'-cyclic-nucleotide 2'-phosphodiesterase / 3'-nucleotidase: AR543_04645, cpdB.
- alpha-D-Galactosyl-(1->4)-beta-D-galactosyl-(1->4)-beta-D-glucosyl-(1<->1)-ceramide <=> Lactosylceramide. alpha-D-Galactosyl-(1->4)-beta-D-galactosyl-(1->4)-beta-D-glucosyl-(1<->1)-ceramide + H2O <=> D-Galactose + Lactosylceramide (R03618, EC 3.2.1.22). Catalysed by alpha-galactosidase: AR543_05840, AR543_15810.
- 5-Hydroxyindoleacetaldehyde <=> 5-Hydroxyindoleacetate. 5-Hydroxyindoleacetaldehyde + NAD+ + H2O <=> 5-Hydroxyindoleacetate + H+ + NADH (R04903, EC 1.2.1.3). Catalysed by aldehyde dehydrogenase (NAD+): AR543_04690, AR543_12310, AR543_14095, AR543_19500.
- L-Selenocysteine <=> L-Selenocystathionine. O-Phosphorylhomoserine + L-Selenocysteine <=> L-Selenocystathionine + Orthophosphate (R04944, EC 2.5.1.48). Catalysed by cystathionine gamma-synthase: AR543_09350.
- L-Selenocystathionine <=> Selenohomocysteine. L-Selenocystathionine + H2O <=> Selenohomocysteine + Ammonia + Pyruvate (R04941, EC 4.4.1.13). Catalysed by cysteine-S-conjugate beta-lyase: AR543_09355; cysteine-S-conjugate beta-lyase: AR543_20250.
- Selenohomocysteine <=> L-Selenomethionine. Selenohomocysteine + 5-Methyltetrahydropteroyltri-L-glutamate <=> L-Selenomethionine + Tetrahydropteroyltri-L-glutamate (R09365, EC 2.1.1.13, 2.1.1.14). Catalysed by 5-methyltetrahydropteroyltriglutamate--homocysteine methyltransferase: AR543_12275; methionine synthase / methylenetetrahydrofolate reductase (NADH): AR543_17460.
- L-Selenomethionine <=> Selenomethionyl-tRNA(Met). ATP + L-Selenomethionine + tRNA(Met) <=> AMP + Diphosphate + Selenomethionyl-tRNA(Met) (R04773, EC 6.1.1.10). Catalysed by methionyl-tRNA synthetase: AR543_17020.
- L-Selenocysteine <=> L-Selenocystathionine. O-Succinyl-L-homoserine + L-Selenocysteine <=> L-Selenocystathionine + Succinate (R04946, EC 2.5.1.48). Catalysed by cystathionine gamma-synthase: AR543_09350.
- 2',3'-Cyclic GMP <=> Guanosine 3'-phosphate. 2',3'-Cyclic GMP + H2O <=> Guanosine 3'-phosphate (R05135, EC 3.1.4.16). Catalysed by 2',3'-cyclic-nucleotide 2'-phosphodiesterase / 3'-nucleotidase: AR543_04645, cpdB; 2',3'-cyclic-nucleotide 2'-phosphodiesterase: AR543_11585.
- Guanosine 3'-phosphate <=> Guanosine. Guanosine 3'-phosphate + H2O <=> Guanosine + Orthophosphate (R02148, EC 3.1.3.6). Catalysed by 2',3'-cyclic-nucleotide 2'-phosphodiesterase / 3'-nucleotidase: AR543_04645, cpdB.
- trans-3-Chloroacrylic acid <=> trans-3-Chloroallyl aldehyde. trans-3-Chloroallyl aldehyde + H2O <=> trans-3-Chloroacrylic acid + 2 H+ (R05237, EC 1.2.1.3). Catalysed by aldehyde dehydrogenase (NAD+): AR543_04690, AR543_12310, AR543_14095, AR543_19500.
- trans-3-Chloroallyl aldehyde <=> trans-3-Chloro-2-propene-1-ol. trans-3-Chloro-2-propene-1-ol + NAD+ <=> trans-3-Chloroallyl aldehyde + NADH + H+ (R05233, EC 1.1.1.1). Catalysed by S-(hydroxymethyl)glutathione dehydrogenase / alcohol dehydrogenase: AR543_13450; acetaldehyde dehydrogenase / alcohol dehydrogenase: AR543_17060; alcohol dehydrogenase: AR543_04345.
- cis-3-Chloroacrylic acid <=> cis-3-Chloroallyl aldehyde. cis-3-Chloroallyl aldehyde + H2O <=> cis-3-Chloroacrylic acid + 2 H+ (R05238, EC 1.2.1.3). Catalysed by aldehyde dehydrogenase (NAD+): AR543_04690, AR543_12310, AR543_14095, AR543_19500.
- cis-3-Chloroallyl aldehyde <=> cis-3-Chloro-2-propene-1-ol. cis-3-Chloro-2-propene-1-ol + NAD+ <=> cis-3-Chloroallyl aldehyde + NADH + H+ (R05234, EC 1.1.1.1). Catalysed by S-(hydroxymethyl)glutathione dehydrogenase / alcohol dehydrogenase: AR543_13450; acetaldehyde dehydrogenase / alcohol dehydrogenase: AR543_17060; alcohol dehydrogenase: AR543_04345.
- Chloroacetic acid <=> Chloroacetaldehyde. Chloroacetaldehyde + NAD+ + H2O <=> Chloroacetic acid + NADH + H+ (R05286, EC 1.2.1.3). Catalysed by aldehyde dehydrogenase (NAD+): AR543_04690, AR543_12310, AR543_14095, AR543_19500.
- Chloroacetic acid <=> Glycolate. Chloroacetic acid + H2O <=> Glycolate + Hydrochloric acid (R05287, EC 3.8.1.3). Catalysed by haloacetate dehalogenase: AR543_13835.
- 4-Chlorocatechol <=> 5-Chloro-2-hydroxymuconic semialdehyde. 4-Chlorocatechol + Oxygen <=> 5-Chloro-2-hydroxymuconic semialdehyde (R05406, EC 1.13.11.2). Catalysed by catechol 2,3-dioxygenase: AR543_13045.
- L-Allothreonine <=> Glycine. L-Allothreonine <=> Glycine + Acetaldehyde (R06171, EC 4.1.2.48). Catalysed by threonine aldolase: AR543_13775.
- (R)-Lipoate <=> Lipoyl-AMP. ATP + (R)-Lipoate <=> Diphosphate + Lipoyl-AMP (R07770, EC 6.3.1.20). Catalysed by lipoate---protein ligase: AR543_08705.
- scyllo-Inositol <=> 2,4,6/3,5-Pentahydroxycyclohexanone. scyllo-Inositol + NADP+ <=> 2,4,6/3,5-Pentahydroxycyclohexanone + NADPH + H+ (R09954, EC 1.1.1.-). Catalysed by scyllo-inositol 2-dehydrogenase (NADP+): AR543_05830, AR543_08840.
- Linamarin <=> Acetone cyanohydrin. Linamarin + H2O <=> Acetone cyanohydrin + beta-D-Glucose (R10040, EC 3.2.1.21). Catalysed by beta-glucosidase: AR543_00300, AR543_03775, AR543_07890, AR543_12785, AR543_17665; beta-glucosidase: AR543_21430.
- Maltose 6'-phosphate <=> Maltose. Maltose 6'-phosphate + H2O <=> Maltose + Orthophosphate (R10486, EC 3.1.3.90). Catalysed by maltose 6'-phosphate phosphatase: AR543_03905.
- Propane-1,2-diol <=> Hydroxyacetone. Propane-1,2-diol + NAD+ <=> Hydroxyacetone + NADH + H+ (R10717, EC 1.1.1.6). Catalysed by glycerol dehydrogenase: AR543_10585.
- (S)-2-Aminobutanoate <=> 2-Oxobutanoate. (S)-2-Aminobutanoate + 2-Oxoglutarate <=> 2-Oxobutanoate + L-Glutamate (R10991, EC 2.6.1.42). Catalysed by branched-chain amino acid aminotransferase: AR543_01440.
- (R)-Lipoate <=> Enzyme N6-(lipoyl)lysine. ATP + (R)-Lipoate + [Lipoyl-carrier protein]-L-lysine <=> Protein N6-(lipoyl)lysine + AMP + Diphosphate (R11143, EC 6.3.1.20). Catalysed by lipoate---protein ligase: AR543_08705.
- Isomaltose <=> D-Glucose. Isomaltose + H2O <=> alpha-D-Glucose + D-Glucose (R01718, EC 3.2.1.10). Catalysed by oligo-1,6-glucosidase: AR543_04215, AR543_16135, AR543_19360.
- Acyl-[acyl-carrier protein] <=> Acyl phosphate. Acyl-[acyl-carrier protein] + Orthophosphate <=> Acyl phosphate + Acyl-carrier protein (R12240, EC 2.3.1.274). Catalysed by phosphate acyltransferase: AR543_11010.
- (R)-Lipoate <=> Lipoylprotein. ATP + (R)-Lipoate + Glycine cleavage system H <=> Lipoylprotein + AMP + Diphosphate (R12433, EC 6.3.1.20). Catalysed by lipoate---protein ligase: AR543_08705.
- Dihydrolipoate <=> Dihydrolipoyl-AMP. ATP + Dihydrolipoate <=> Dihydrolipoyl-AMP + Diphosphate (R12434). Catalysed by lipoate---protein ligase: AR543_08705.
- Daidzin <=> Daidzein. Daidzin + H2O <=> Daidzein + beta-D-Glucose (R13051, EC 3.2.1.21). Catalysed by beta-glucosidase: AR543_00300, AR543_03775, AR543_07890, AR543_12785, AR543_17665; beta-glucosidase: AR543_21430.
- Acyl-[acyl-carrier protein] + Malonyl-[acyl-carrier protein] <=> 3-Oxoacyl-[acyl-carrier protein] + CO2 + Acyl-carrier protein (R02768, EC 2.3.1.179). Catalysed by 3-oxoacyl-[acyl-carrier-protein] synthase II: AR543_11035, AR543_12900, AR543_19490.

Other genes on the map:
- AR543_22680: F0F1 ATP synthase subunit A [K02108]
- AR543_22670: ATP synthase F0 subunit B [K02109]
- AR543_22675: F0F1 ATP synthase subunit C [K02110]
- AR543_22660: F0F1 ATP synthase subunit alpha [K02111; EC 7.1.2.2, 7.2.2.1]
- AR543_22650: F0F1 ATP synthase subunit beta [K02112; EC 7.1.2.2, 7.2.2.1]
- AR543_22665: ATP synthase F1 subunit delta [K02113]
- AR543_22645: F0F1 ATP synthase subunit epsilon [K02114]
- AR543_22655: F0F1 ATP synthase subunit gamma [K02115]
- AR543_09250: cytochrome C oxidase subunit II [K02275; EC 7.1.1.9]
- AR543_21410: cytochrome o ubiquinol oxidase subunit III [K02299]
- AR543_21405: cytochrome o ubiquinol oxidase subunit IV [K02300]
- AR543_20285: glucosamine-6-phosphate deaminase [K02564; EC 3.5.99.6]
- AR543_17565: carboxypeptidase [K03693]
- AR543_20610: NADH dehydrogenase [K03885; EC 1.6.5.9]
- AR543_20670: NADH dehydrogenase [K03885; EC 1.6.5.9]
- AR543_20765: cell division protein FtsI [K05515; EC 3.4.16.4]
- AR543_03220: peptidase M15 [K07258; EC 3.4.16.4]
- AR543_04900: D-Ala-D-Ala carboxypeptidase VanY [K07260; EC 3.4.17.14]
- AR543_05060: peptidase M15 [K07260; EC 3.4.17.14]
- AR543_14170: D-alanyl-D-alanine carboxypeptidase [K07260; EC 3.4.17.14]
- AR543_17895: stage V sporulation protein D [K08384]
- AR543_15320: penicillin-binding protein [K12555; EC 2.4.99.28, 3.4.16.4]
- AR543_06205: Crp/Fnr family transcriptional regulator [K16937; EC 1.8.5.2]
- AR543_06490: Crp/Fnr family transcriptional regulator [K16937; EC 1.8.5.2]

Modules complete in this genome:
- Valine/isoleucine biosynthesis, pyruvate => valine / 2-oxobutanoate => isoleucine (M00019)
- Serine biosynthesis, glycerate-3P => serine (M00020)
- Cysteine biosynthesis, serine => cysteine (M00021)
- Shikimate pathway, phosphoenolpyruvate + erythrose-4P => chorismate (M00022)
- Tetrahydrofolate biosynthesis, GTP => THF (M00126)
- C10-C20 isoprenoid biosynthesis, bacteria (M00364)
- Histidine biosynthesis, PRPP => histidine (M00026)
- Ornithine biosynthesis, glutamate => ornithine (M00028)
- De novo purine biosynthesis, PRPP + glutamine => IMP (M00048)
- Adenine ribonucleotide biosynthesis, IMP => ADP,ATP (M00049)
- Guanine ribonucleotide biosynthesis, IMP => GDP,GTP (M00050)
- Pyrimidine ribonucleotide biosynthesis, UMP => UDP/UTP,CDP/CTP (M00052)
- Deoxyribonucleotide biosynthesis, ADP/GDP/CDP/UDP => dATP/dGTP/dCTP/dUTP (M00053)
- Methionine salvage pathway (M00034)
- beta-Oxidation, acyl-CoA synthesis (M00086)
- C1-unit interconversion, prokaryotes (M00140)
- Formaldehyde assimilation, ribulose monophosphate pathway (M00345)
- Citrate cycle, first carbon oxidation, oxaloacetate => 2-oxoglutarate (M00010)
- Citrate cycle, second carbon oxidation, 2-oxoglutarate => oxaloacetate (M00011)
- Glycolysis, core module involving three-carbon compounds (M00002)
- Pentose phosphate pathway (Pentose phosphate cycle) (M00004)
- PRPP biosynthesis, ribose-5P => PRPP (M00005)
- Pentose phosphate pathway, oxidative phase, glucose-6P => ribulose-5P (M00006)
- Glycolysis (Embden-Meyerhof pathway), glucose => pyruvate (M00001)
- Pantothenate biosynthesis, valine/L-aspartate => pantothenate (M00119)
- Pentose phosphate pathway, non-oxidative phase, fructose-6P => ribose-5P (M00007)
- Citrate cycle (TCA cycle, Krebs cycle) (M00009)
- Proline biosynthesis, glutamate => proline (M00015)
- Methionine biosynthesis, aspartate => homoserine => methionine (M00017)
- Threonine biosynthesis, aspartate => homoserine => threonine (M00018)
- Coenzyme A biosynthesis, pantothenate => CoA (M00120)
- Cobalamin biosynthesis, cobyrinate a,c-diamide => cobalamin (M00122)
- C5 isoprenoid biosynthesis, non-mevalonate pathway (M00096)
- Assimilatory sulfate reduction, sulfate => H2S (M00176)
- UDP-Glc biosynthesis, Glc => UDP-Glc (M00549)
- Glycine cleavage system (M00621)
- Galactose degradation, Leloir pathway, galactose => alpha-D-glucose-1P (M00632)
- Assimilatory nitrate reduction, nitrate => ammonia (M00531)
- UDP-Gal biosynthesis, Gal => UDP-Gal (M00554)
- Isoleucine biosynthesis, threonine => 2-oxobutanoate => isoleucine (M00570)
- Galacturonate degradation, bacteria, galacturonate => pyruvate + glyceraldehyde-3P (M00631)
- F-type ATPase, prokaryotes and chloroplasts (M00157)
- Phosphate acetyltransferase-acetate kinase pathway, acetyl-CoA => acetate (M00579)
- Pentose phosphate pathway, archaea, fructose-6P => ribose-5P (M00580)
- Leucine biosynthesis, 2-oxoisovalerate => 2-oxoisocaproate (M00432)
- Fatty acid biosynthesis, initiation (M00082)
- Fatty acid biosynthesis, elongation (M00083)
- CAM (Crassulacean acid metabolism), dark (M00168)
- Pyruvate oxidation, pyruvate => acetyl-CoA (M00307)
- Phosphatidylcholine (PC) biosynthesis, PE => PC (M00091)
- Phosphatidylethanolamine (PE) biosynthesis, PA => PS => PE (M00093)
- Arginine biosynthesis, ornithine => arginine (M00844)
- dTDP-L-Rha biosynthesis, Glc-1P => dTDP-L-Rha (M00793)
- Glycogen biosynthesis, glucose-1P => glycogen/starch (M00854)
- Lipoic acid biosynthesis, plants and bacteria, octanoyl-ACP => dihydrolipoyl-E2/H (M00881)
- Molybdenum cofactor biosynthesis, GTP => molybdenum cofactor (M00880)
- Pyrimidine deoxyribonucleotide biosynthesis, UDP => dTTP (M00938)
- Proline degradation, proline => glutamate (M00970)
- Heme biosynthesis, bacteria, glutamyl-tRNA => coproporphyrin III => heme (M00926)
- UDP-GlcNAc biosynthesis, prokaryotes, Fru-6P => UDP-GlcNAc (M00909)
- Pyridoxal phosphate biosynthesis, R5P + glyceraldehyde-3P + glutamine => pyridoxal-P (M00916)
- Thiamine salvage pathway, HMP/HET => TMP (M00899)
- UDP-MurNAc biosynthesis, Fru-6P => UDP-MurNAc (M00995)
- GDP-L-Fuc biosynthesis, GDP-Man => GDP-L-Fuc (M01016)
- PreQ1 biosynthesis, GTP => 7-Aminomethyl-7-deazaguanine (M00988)

Related pathways:
- Glycolysis / Gluconeogenesis; Citrate cycle (TCA cycle); Pentose phosphate pathway; Pentose and glucuronate interconversions; Fructose and mannose metabolism; Galactose metabolism; Ascorbate and aldarate metabolism; Fatty acid biosynthesis; Fatty acid degradation; Ubiquinone and other terpenoid-quinone biosynthesis; Oxidative phosphorylation; Arginine biosynthesis; Purine metabolism; Pyrimidine metabolism; Alanine, aspartate and glutamate metabolism; Glycine, serine and threonine metabolism; Monobactam biosynthesis; Cysteine and methionine metabolism; Valine, leucine and isoleucine degradation; Valine, leucine and isoleucine biosynthesis; Lysine biosynthesis; Lysine degradation; Penicillin and cephalosporin biosynthesis; Arginine and proline metabolism; Carbapenem biosynthesis; Histidine metabolism; Tyrosine metabolism; Phenylalanine metabolism; Chlorocyclohexane and chlorobenzene degradation; Benzoate degradation; Tryptophan metabolism; Phenylalanine, tyrosine and tryptophan biosynthesis; Novobiocin biosynthesis; beta-Alanine metabolism; Taurine and hypotaurine metabolism; Selenocompound metabolism; Cyanoamino acid metabolism; D-Amino acid metabolism; Glutathione metabolism; Starch and sucrose metabolism; Other glycan degradation; Amino sugar and nucleotide sugar metabolism; Streptomycin biosynthesis; Polyketide sugar unit biosynthesis; Acarbose and validamycin biosynthesis; O-Antigen nucleotide sugar biosynthesis; O-Antigen repeat unit biosynthesis; Exopolysaccharide biosynthesis; Peptidoglycan biosynthesis; Teichoic acid biosynthesis; Glycerolipid metabolism; Inositol phosphate metabolism; Glycerophospholipid metabolism; Sphingolipid metabolism; Pyruvate metabolism; Dioxin degradation; Xylene degradation; Chloroalkane and chloroalkene degradation; Naphthalene degradation; Aminobenzoate degradation; Glyoxylate and dicarboxylate metabolism; Propanoate metabolism; Styrene degradation; Butanoate metabolism; C5-Branched dibasic acid metabolism; One carbon pool by folate; Methane metabolism; Carbon fixation by Calvin cycle; Other carbon fixation pathways; Thiamine metabolism; Riboflavin metabolism; Vitamin B6 metabolism; Nicotinate and nicotinamide metabolism; Pantothenate and CoA biosynthesis; Biotin metabolism; Lipoic acid metabolism; Folate biosynthesis; Porphyrin metabolism; Terpenoid backbone biosynthesis; Carotenoid biosynthesis; Nitrogen metabolism; Sulfur metabolism; Degradation of flavonoids; Biosynthesis of various plant secondary metabolites; Biosynthesis of siderophore group nonribosomal peptides
